beta-Alanine metabolism in Paenibacillus stellifer
Subsystem of KBase model GCF_000758685.1, a genome-scale metabolic model of Paenibacillus stellifer. It holds 4 reactions and 4 genes.
The model file names no subsystems; reactions are grouped by the subsystem or pathway that their identifiers have in BiGG, VMH, KEGG or MetaCyc, so a group may be only a fragment of its pathway.

- NAD + CoA + 3-Oxopropanoate ⇌ NADH + CO2 + Acetyl-CoA in the cytosol. 3-Oxopropanoate:NAD+ oxidoreductase (decarboxylating, CoA-acetylating) (EC 1.2.1.18, 1.2.1.27), encoded by PSTEL_RS24770.
- L-Aspartate + H+ → CO2 + beta-Alanine in the cytosol. L-aspartate 1-carboxy-lyase (beta-alanine-forming) (EC 4.1.1.11, 4.1.1.15), encoded by PSTEL_RS16625.
- NADH + 2 H+ + beta-Alanine ⇌ H2O + NAD + 3-Aminopropanal in the cytosol. 3-aminopropanal:NAD+ oxidoreductase (EC 1.2.1.-, 1.2.1.19, 1.2.1.3), encoded by PSTEL_RS04970.
- ATP + beta-Alanine + Pantoate → PPi + AMP + 2 H+ + PAN in the cytosol. (R)-Pantoate:beta-alanine ligase (AMP-forming) (EC 6.3.2.1), encoded by PSTEL_RS16630.